One subsystem of SRR9219827.asm1 (Gibbons-Lab/2021_microbiome_course_data), a genome-scale metabolic model of an organism or community that the file does not name: 4 reactions and 1 gene.
The model file names no subsystems; reactions are grouped by the subsystem or pathway that their identifiers have in BiGG, VMH, KEGG or MetaCyc, so a group may be only a fragment of its pathway.

- 5-Oxo-4,5-dihydrofuran-2-acetate + H2O → 3-Oxoadipate + H+ in the cytosol. 3-oxoadipate enol-lactone hydrolase (EC 3.1.1.24), no gene assigned. Rhea 10184, 10185; KEGG R02991; MetaNetX MNXR102247.
- 3-Oxoadipate + Succinyl-CoA → 3-Oxoadipyl-CoA + Succinate in the cytosol. 3-oxoadipate CoA-transferase (EC 2.8.3.6), no gene assigned. Rhea 12048, 12049; KEGG R02990; MetaNetX MNXR94940.
- 3,4-Dihydroxybenzoate + O2 → Cis,cis-Butadiene-1,2,4-tricarboxylate + 2 H+ in the cytosol. Protocatechuate 3 4 dioxygenase (EC 1.13.11.3), no gene assigned. Rhea 10084, 10085; KEGG R01631; MetaNetX MNXR102399.
- Cis,cis-Butadiene-1,2,4-tricarboxylate + H+ → 4-Carboxymuconolactone in the cytosol. 3 carboxy cis cis muconate cycloisomerase (EC 5.5.1.2), encoded by k141_29_101. Rhea 23656, 23657; KEGG R03307; MetaNetX MNXR101765.

Subsystem: Aromatic Compounds Degradation, B Ketoadipate pathway